One subsystem of EMBL GEMs Sphingobium amiense NBRC 102518, a genome-scale metabolic model of Sphingobium amiense NBRC 102518: 3 reactions and 3 genes.
The model file names no subsystems; reactions are grouped by the subsystem or pathway that their identifiers have in BiGG, VMH, KEGG or MetaCyc, so a group may be only a fragment of its pathway.

- ATP + (R)-Glycerate → 3-Phospho-D-glycerate + ADP + H+ in the cytosol. Glycerate kinase (EC 2.7.1.31), encoded by WP_066700500.1.
- Glyoxylate + H+ + NADH → Glycolate + NAD+ in the cytosol. Glycolate dehydrogenase (NAD) (EC 1.1.1.79), encoded by WP_066700724.1 or WP_066701200.1.
- Glyoxylate + H+ + NADPH → Glycolate + NADP+ in the cytosol. Glycolate dehydrogenase (NADP) (EC 1.1.1.79), encoded by WP_066700724.1.

Genes: WP_066700500.1, WP_066700724.1, WP_066701200.1

Subsystem: Glyoxylate Metabolism